Ubiquinone and other pterpenoids biosynthesis in an organism or community that the file does not name
Subsystem of ModelinRefCondition_acald (SystemsBioinformatics/cbmpy), a genome-scale metabolic model of an organism or community that the file does not name. It holds 7 reactions.
The model file names no subsystems; reactions are grouped by the subsystem or pathway that their identifiers have in BiGG, VMH, KEGG or MetaCyc, so a group may be only a fragment of its pathway.

1. 1,4-dihydroxy-2-naphthoate phytyltransferase (DHNAPHT)
   2 Oxidized ferredoxin + Phytyl diphosphate + 1,4-Dihydroxy-2-naphthoate -> H+ + CO2 + Diphosphate + 2 Reduced ferredoxin + Demethylphylloquinone  (cytosol)

2. homogenitisate phytyltransferase (HGPHT), EC 2.5.1.115
   H+ + Homogentisate + Phytyl diphosphate -> CO2 + Diphosphate + 2-Methyl-6-phytylquinol  (cytosol)

3. tocopherol cyclase (d) (TOCOPHS2), EC 5.5.1.24
   2-Methyl-6-phytylquinol -> delta-Tocopherol  (cytosol)

4. tocopherol O-methyltransferase(2) (TOCOPHOM2), EC 2.1.1.95
   S-Adenosyl-L-methionine + delta-Tocopherol <-> H+ + S-Adenosyl-L-homocysteine + beta-Tocopherol  (cytosol)

5. 2-methyl-6-phytylbenzoquinone methyltransferase (MPBQ), EC 2.1.1.295
   S-Adenosyl-L-methionine + 2-Methyl-6-phytylquinol <-> H+ + S-Adenosyl-L-homocysteine + 2,3-Dimethyl-5-phytylquinol  (cytosol)

6. tocopherol cyclase (g) (TOCOPHS1), EC 5.5.1.24
   2,3-Dimethyl-5-phytylquinol <-> gamma-Tocopherol  (cytosol)

7. tocopherol O-methyltransferase (TOCOPHOM1), EC 2.1.1.95
   S-Adenosyl-L-methionine + gamma-Tocopherol <-> H+ + S-Adenosyl-L-homocysteine + alpha-Tocopherol  (cytosol)